SRR9220185.asm1 (Gibbons-Lab/2021_microbiome_course_data): Nitrogen metabolism
Organism: an organism or community that the file does not name
9 reactions and 7 genes.
The model file names no subsystems; reactions are grouped by the subsystem or pathway that their identifiers have in BiGG, VMH, KEGG or MetaCyc, so a group may be only a fragment of its pathway.

1. Allantoinase (ALLTN), EC 3.5.2.5
   Allantoin + H2O => Allantoate + H+  (cytosol)
   Genes: k141_20_10

2. Carbamate kinase (CBMKr), EC 2.7.2.2
   ATP + CO2 + Ammonium <=> ADP + Carbamoyl phosphate + 2 H+  (cytosol)
   Genes: k141_83_35

3. Glutamate dehydrogenase (NAD) (GDH1), EC 1.4.1.2, 1.4.1.3, 1.4.1.4
   L-Glutamate + H2O + NAD+ <=> 2-Oxoglutarate + 2 H+ + NADH + Ammonia  (cytosol)
   Genes: k141_166_2

4. Carboxylic acid dissociation (H2CO3D)
   CO2 + H2O <=> Carbonic acid  (cytosol)
   Genes: k141_20_2

5. NADH:flavorubredoxin oxidoreductase (NHFRBO), EC 1.7.1.14
   H+ + NADH + 2 Nitric oxide => H2O + Nitrous oxide + NAD+  (cytosol)
   Genes: k141_10_35 or k141_158_34

6. Nitrite Reductase (NADPH) (NTRIR2y), EC 1.7.1.4
   5 H+ + 3 NADPH + Nitrite => 2 H2O + 3 NADP+ + Ammonium  (cytosol)
   Genes: k141_158_34 or k141_158_8

7. Nitrite reductase (NADH) (NTRIRx)
   4 H+ + 3 NADH + Nitrite => H2O + 3 NAD+ + Ammonium hydroxide  (cytosol)
   Genes: k141_158_8

8. Nitrite reductase (NADPH) (NTRIRy), EC 1.7.1.4
   4 H+ + 3 NADPH + Nitrite => H2O + 3 NADP+ + Ammonium hydroxide  (cytosol)
   Genes: k141_158_8

9. Ureidoglycolate hydrolase (UGLYCH), EC 3.5.1.116, 3.5.3.19
   H2O + 2 H+ + (-)-Ureidoglycolate => CO2 + Glyoxylate + 2 Ammonium  (cytosol)

Genes: k141_20_10, k141_83_35, k141_166_2, k141_20_2, k141_10_35, k141_158_34, k141_158_8